Nucleotide salvage pathway in Neisseria flavescens SK114
Subsystem of AGORA2 Neisseria flavescens SK114, a genome-scale metabolic model of Neisseria flavescens SK114, version 2.01. It holds 4 reactions and 3 genes.
Reactions are grouped by the subsystem they have in other AGORA2 strains.

1. Adenine Phosphoribosyltransferase, EC 2.4.2.7, 2.4.2.8
   Adenine + 5-Phospho-alpha-D-ribose 1-diphosphate -> AMP + Diphosphate  (cytoplasm)
   Genes: g.2606.peg.107

2. Guanine Phosphoribosyltransferase, EC 2.4.2.22, 2.4.2.7, 2.4.2.8
   Guanine + 5-Phospho-alpha-D-ribose 1-diphosphate -> GMP + Diphosphate  (cytoplasm)
   Genes: g.2606.peg.1194

3. Hypoxanthine Phosphoribosyltransferase (Hypoxanthine), EC 2.4.2.8
   Hypoxanthine + 5-Phospho-alpha-D-ribose 1-diphosphate -> IMP + Diphosphate  (cytoplasm)
   Genes: g.2606.peg.1194

4. uracil phosphoribosyltransferase, EC 2.4.2.9
   5-Phospho-alpha-D-ribose 1-diphosphate + uracil -> Diphosphate + UMP  (cytoplasm)
   Genes: g.2606.peg.246 and unknown gene

Genes: g.2606.peg.107, g.2606.peg.1194, g.2606.peg.246